A KEGG organism pathway
Organism: Cryptococcus deneoformans B-3501A (Eukaryotes > Fungi > Basidiomycetes > Tremellomycetes) (part 3 of 3)
Projected from a reference pathway through KEGG orthologs, so not all of it need apply to this organism.

## Further reactions
3-Methoxy-4-hydroxy-5-polyprenylbenzoate <=> 2-Polyprenyl-6-methoxyphenol. 3-Methoxy-4-hydroxy-5-polyprenylbenzoate <=> 2-Polyprenyl-6-methoxyphenol + CO2 (R08772, EC 4.1.1.130). Catalysed by 4-hydroxy-3-methoxy-5-polyprenylbenzoate decarboxylase: CNBK0480.
2-Polyprenyl-6-methoxyphenol <=> 2-Polyprenyl-6-methoxy-1,4-benzoquinone. 2-Polyprenyl-6-methoxyphenol + Oxygen <=> 2-Polyprenyl-6-methoxy-1,4-benzoquinone + H2O (R08773, EC 1.14.13.-). Catalysed by 4-hydroxy-3-polyprenylbenzoate 5-hydroxylase / 2-methoxy-6-polyprenylphenol 4-hydroxylase: CNBH3840.
2-Polyprenyl-6-methoxy-1,4-benzoquinone <=> 2-Polyprenyl-3-methyl-6-methoxy-1,4-benzoquinone. 2-Polyprenyl-6-methoxy-1,4-benzoquinone + S-Adenosyl-L-methionine <=> 2-Polyprenyl-3-methyl-6-methoxy-1,4-benzoquinone + S-Adenosyl-L-homocysteine (R08774). Catalysed by 2-methoxy-6-polyprenyl-1,4-benzoquinol methylase: CNBA1220.
2-Polyprenyl-3-methyl-6-methoxy-1,4-benzoquinone <=> 2-Polyprenyl-3-methyl-5-hydroxy-6-methoxy-1,4-benzoquinone. 2-Polyprenyl-3-methyl-6-methoxy-1,4-benzoquinone + Reduced acceptor + Oxygen <=> 2-Polyprenyl-3-methyl-5-hydroxy-6-methoxy-1,4-benzoquinone + Acceptor + H2O (R08775, EC 1.14.13.-). Catalysed by 3-demethoxyubiquinol 3-hydroxylase: CNBD5090.
2-Polyprenyl-3-methyl-5-hydroxy-6-methoxy-1,4-benzoquinone <=> Ubiquinone. 2-Polyprenyl-3-methyl-5-hydroxy-6-methoxy-1,4-benzoquinone + S-Adenosyl-L-methionine <=> Ubiquinone + S-Adenosyl-L-homocysteine (R08781, EC 2.1.1.64). Catalysed by polyprenyldihydroxybenzoate methyltransferase / 3-demethylubiquinol 3-O-methyltransferase: CNBK2560.
2-Polyprenyl-3-methyl-6-methoxy-1,4-benzoquinone <=> 2-Polyprenyl-3-methyl-5-hydroxy-6-methoxy-1,4-benzoquinone. 2-Polyprenyl-3-methyl-6-methoxy-1,4-benzoquinone + NADH + Oxygen <=> 2-Polyprenyl-3-methyl-5-hydroxy-6-methoxy-1,4-benzoquinone + NAD+ + H2O (R13408, EC 1.14.13.253). Catalysed by 3-demethoxyubiquinone 3-hydroxylase (NADH): CNBD5090.
D-Fructose 6-phosphate <=> D-Fructose 1,6-bisphosphate. ATP + D-Fructose 6-phosphate <=> ADP + D-Fructose 1,6-bisphosphate (R00756, EC 2.7.1.11). Catalysed by 6-phosphofructokinase 1: CNBJ2390.
D-Fructose 1,6-bisphosphate <=> Glycerone phosphate + D-Glyceraldehyde 3-phosphate (R01068, EC 4.1.2.13). Catalysed by fructose-bisphosphate aldolase, class II: CNBB5380, CNBC5390.
D-Glyceraldehyde 3-phosphate <=> Glycerone phosphate (R01015, EC 5.3.1.1). Catalysed by triosephosphate isomerase (TIM): CNBE5000.
D-Glyceraldehyde 3-phosphate <=> 3-Phospho-D-glyceroyl phosphate. D-Glyceraldehyde 3-phosphate + Orthophosphate + NAD+ <=> 3-Phospho-D-glyceroyl phosphate + NADH + H+ (R01061, EC 1.2.1.12). Catalysed by glyceraldehyde 3-phosphate dehydrogenase (phosphorylating): CNBF1640, CNBH0320.
D-Glyceraldehyde 3-phosphate + D-Fructose 6-phosphate <=> D-Erythrose 4-phosphate + D-Xylulose 5-phosphate. D-Fructose 6-phosphate + D-Glyceraldehyde 3-phosphate <=> D-Erythrose 4-phosphate + D-Xylulose 5-phosphate (R01067, EC 2.2.1.1). Catalysed by transketolase: CNBD5360.
D-Glyceraldehyde 3-phosphate + Sedoheptulose 7-phosphate <=> D-Xylulose 5-phosphate + D-Ribose 5-phosphate. Sedoheptulose 7-phosphate + D-Glyceraldehyde 3-phosphate <=> D-Ribose 5-phosphate + D-Xylulose 5-phosphate (R01641, EC 2.2.1.1). Catalysed by transketolase: CNBD5360.
D-Ribose 5-phosphate <=> 5-Phospho-alpha-D-ribose 1-diphosphate. ATP + D-Ribose 5-phosphate <=> AMP + 5-Phospho-alpha-D-ribose 1-diphosphate (R01049, EC 2.7.6.1). Catalysed by ribose-phosphate pyrophosphokinase: CNBG2320, CNBL0310.
D-Ribose 5-phosphate <=> D-Ribulose 5-phosphate (R01056, EC 5.3.1.6). Catalysed by ribose 5-phosphate isomerase A: CNBD1280; ribose 5-phosphate isomerase B: CNBA7880.
D-Glyceraldehyde 3-phosphate + Sedoheptulose 7-phosphate <=> D-Erythrose 4-phosphate + D-Fructose 6-phosphate. Sedoheptulose 7-phosphate + D-Glyceraldehyde 3-phosphate <=> D-Erythrose 4-phosphate + D-Fructose 6-phosphate (R08575, EC 2.2.1.2). Catalysed by transaldolase: CNBB0660, CNBK0310.
D-Fructose 6-phosphate <=> D-Fructose 1,6-bisphosphate. D-Fructose 1,6-bisphosphate + H2O <=> D-Fructose 6-phosphate + Orthophosphate (R00762, EC 3.1.3.11). Catalysed by fructose-1,6-bisphosphatase I: CNBA0460.
L-2-Aminoadipate <=> 2-Oxoadipate. L-2-Aminoadipate + 2-Oxoglutarate <=> 2-Oxoadipate + L-Glutamate (R01939, EC 2.6.1.39). Catalysed by aromatic amino acid aminotransferase I / 2-aminoadipate transaminase: CNBB2510, CNBB2710, CNBF0280.
2-Oxoadipate <=> Glutaryl-CoA. 2-Oxoadipate + CoA + NAD+ <=> Glutaryl-CoA + CO2 + NADH + H+ (R01933, EC 1.2.1.-). Catalysed by dihydrolipoyl dehydrogenase: CNBD0550; 2-oxoglutarate dehydrogenase E2 component (dihydrolipoamide succinyltransferase): CNBB4720.
Glutaryl-CoA <=> Crotonoyl-CoA. Glutaryl-CoA + Electron-transferring flavoprotein <=> Crotonoyl-CoA + Reduced electron-transferring flavoprotein + CO2 (R02488, EC 1.3.8.6). Catalysed by glutaryl-CoA dehydrogenase: CNBG1740.
L-2-Aminoadipate <=> L-2-Aminoadipate adenylate. L-2-Aminoadipate + ATP <=> L-2-Aminoadipate adenylate + Diphosphate (R03098, EC 1.2.1.95). Catalysed by L-2-aminoadipate reductase: CNBG4570.
L-2-Aminoadipate adenylate <=> alpha-Aminoadipoyl-S-acyl enzyme. L-2-Aminoadipate adenylate + Holo-Lys2 <=> alpha-Aminoadipoyl-S-acyl enzyme + AMP (R04863, EC 1.2.1.95). Catalysed by L-2-aminoadipate reductase: CNBG4570.
alpha-Aminoadipoyl-S-acyl enzyme <=> L-2-Aminoadipate 6-semialdehyde. alpha-Aminoadipoyl-S-acyl enzyme + NADPH + H+ <=> L-2-Aminoadipate 6-semialdehyde + Holo-Lys2 + NADP+ (R04390, EC 1.2.1.95). Catalysed by L-2-aminoadipate reductase: CNBG4570.
L-2-Aminoadipate 6-semialdehyde <=> N6-(L-1,3-Dicarboxypropyl)-L-lysine. N6-(L-1,3-Dicarboxypropyl)-L-lysine + NAD+ + H2O <=> L-Glutamate + L-2-Aminoadipate 6-semialdehyde + NADH + H+ (R02313, EC 1.5.1.9). Catalysed by alpha-aminoadipic semialdehyde synthase: CNBA2210.
N6-(L-1,3-Dicarboxypropyl)-L-lysine <=> L-Lysine. N6-(L-1,3-Dicarboxypropyl)-L-lysine + NAD+ + H2O <=> L-Lysine + 2-Oxoglutarate + NADH + H+ (R00715, EC 1.5.1.7). Catalysed by saccharopine dehydrogenase (NAD+, L-lysine forming): CNBD0140.
N6-(L-1,3-Dicarboxypropyl)-L-lysine <=> L-Lysine. N6-(L-1,3-Dicarboxypropyl)-L-lysine + NADP+ + H2O <=> L-Lysine + 2-Oxoglutarate + NADPH + H+ (R00716, EC 1.5.1.8). Catalysed by alpha-aminoadipic semialdehyde synthase: CNBA2210.
L-2-Aminoadipate 6-semialdehyde <=> N6-(L-1,3-Dicarboxypropyl)-L-lysine. N6-(L-1,3-Dicarboxypropyl)-L-lysine + NADP+ + H2O <=> L-Glutamate + L-2-Aminoadipate 6-semialdehyde + NADPH + H+ (R02315, EC 1.5.1.10). Catalysed by spermidine synthase / saccharopine dehydrogenase (NADP+, L-glutamate-forming): CNBG3640.
L-2-Aminoadipate <=> L-2-Aminoadipate 6-semialdehyde. L-2-Aminoadipate 6-semialdehyde + NAD+ + H2O <=> L-2-Aminoadipate + NADH + H+ (R03102, EC 1.2.1.31). Catalysed by aldehyde dehydrogenase family 7 member A1: CNBA6940.
L-2-Aminoadipate <=> L-2-Aminoadipate 6-semialdehyde. L-2-Aminoadipate 6-semialdehyde + NADP+ + H2O <=> L-2-Aminoadipate + NADPH + H+ (R03103, EC 1.2.1.31). Catalysed by aldehyde dehydrogenase family 7 member A1: CNBA6940.
Cephalosporin C <=> (7R)-7-(5-Carboxy-5-oxopentanoyl)aminocephalosporinate. Cephalosporin C + H2O + Oxygen <=> (7R)-7-(5-Carboxy-5-oxopentanoyl)aminocephalosporinate + Ammonia + Hydrogen peroxide (R07400, EC 1.4.3.3). Catalysed by D-amino-acid oxidase: CNBE0250, CNBF2940, CNBG4370.
S-Adenosyl-L-methionine <=> S-Adenosylmethioninamine. S-Adenosyl-L-methionine + H+ <=> S-Adenosylmethioninamine + CO2 (R00178, EC 4.1.1.50). Catalysed by S-adenosylmethionine decarboxylase: CNBA0130.
L-Arginine <=> Urea + L-Ornithine. L-Arginine + H2O <=> L-Ornithine + Urea (R00551, EC 3.5.3.1). Catalysed by arginase: CNBG4230.
Prephenate <=> 3-(4-Hydroxyphenyl)pyruvate. Prephenate + NADP+ <=> 3-(4-Hydroxyphenyl)pyruvate + CO2 + NADPH + H+ (R01730, EC 1.3.1.13). Catalysed by prephenate dehydrogenase (NADP+): CNBK0170.
Isocitrate <=> 2-Oxoglutarate. Isocitrate + NAD+ <=> 2-Oxoglutarate + CO2 + NADH + H+ (R00709, EC 1.1.1.41). Catalysed by isocitrate dehydrogenase (NAD+): CNBA4420, CNBJ1400.
Isocitrate <=> Oxalosuccinate. Isocitrate + NADP+ <=> Oxalosuccinate + NADPH + H+ (R01899, EC 1.1.1.42). Catalysed by isocitrate dehydrogenase: CNBB1650.
Oxalosuccinate <=> 2-Oxoglutarate. Oxalosuccinate <=> 2-Oxoglutarate + CO2 (R00268, EC 1.1.1.42). Catalysed by isocitrate dehydrogenase: CNBB1650.
(S)-Malate <=> Fumarate. (S)-Malate <=> Fumarate + H2O (R01082, EC 4.2.1.2). Catalysed by fumarate hydratase, class II: CNBC5560.
D-Glucose 1-phosphate <=> alpha-D-Glucose 6-phosphate (R00959, EC 5.4.2.2). Catalysed by phosphoglucomutase: CNBN0410.
alpha-D-Glucose 6-phosphate <=> beta-D-Glucose 6-phosphate (R02739, EC 5.1.3.15, 5.3.1.9). Catalysed by glucose-6-phosphate 1-epimerase: CNBK2430; glucose-6-phosphate isomerase: CNBB1690.
beta-D-Glucose 6-phosphate <=> D-Glucono-1,5-lactone 6-phosphate. beta-D-Glucose 6-phosphate + NADP+ <=> D-Glucono-1,5-lactone 6-phosphate + NADPH + H+ (R02736, EC 1.1.1.363, 1.1.1.49). Catalysed by glucose-6-phosphate 1-dehydrogenase: CNBG1480.
D-Glucono-1,5-lactone 6-phosphate <=> 6-Phospho-D-gluconate. D-Glucono-1,5-lactone 6-phosphate + H2O <=> 6-Phospho-D-gluconate (R02035, EC 3.1.1.31). Catalysed by 6-phosphogluconolactonase: CNBD2960, CNBE4020.
6-Phospho-D-gluconate <=> D-Ribulose 5-phosphate. 6-Phospho-D-gluconate + NADP+ <=> D-Ribulose 5-phosphate + CO2 + NADPH + H+ (R01528, EC 1.1.1.44). Catalysed by 6-phosphogluconate dehydrogenase: CNBK2450.
6-Phospho-D-gluconate <=> D-Ribulose 5-phosphate. 6-Phospho-D-gluconate + NAD+ <=> D-Ribulose 5-phosphate + CO2 + NADH + H+ (R10221, EC 1.1.1.343). Catalysed by 6-phosphogluconate dehydrogenase: CNBK2450.
beta-D-Glucose 6-phosphate <=> D-Glucono-1,5-lactone 6-phosphate. beta-D-Glucose 6-phosphate + NAD+ <=> D-Glucono-1,5-lactone 6-phosphate + NADH + H+ (R10907, EC 1.1.1.363). Catalysed by glucose-6-phosphate 1-dehydrogenase: CNBG1480.
alpha-D-Glucose 6-phosphate <=> beta-D-Fructose 6-phosphate (R02740, EC 5.3.1.9). Catalysed by glucose-6-phosphate isomerase: CNBB1690.
alpha-D-Glucose 6-phosphate <=> D-Fructose 6-phosphate (R13199, EC 5.3.1.9). Catalysed by glucose-6-phosphate isomerase: CNBB1690.
D-Glucose 1-phosphate <=> D-Glucose 6-phosphate (R08639, EC 5.4.2.2). Catalysed by phosphoglucomutase: CNBN0410.
D-Glucose 6-phosphate <=> D-Glucose. ATP + D-Glucose <=> ADP + D-Glucose 6-phosphate (R00299, EC 2.7.1.1). Catalysed by hexokinase: CNBB3020, CNBL1350.
D-Glucono-1,5-lactone <=> D-Gluconic acid. D-Glucono-1,5-lactone + H2O <=> D-Gluconic acid (R01519, EC 3.1.1.17). Catalysed by gluconolactonase: CNBJ1630.
D-Gluconic acid <=> 6-Phospho-D-gluconate. ATP + D-Gluconic acid <=> ADP + 6-Phospho-D-gluconate (R01737, EC 2.7.1.12). Catalysed by gluconokinase: CNBC6830.
D-Glucose 6-phosphate <=> D-Fructose 6-phosphate (R00771, EC 5.3.1.9). Catalysed by glucose-6-phosphate isomerase: CNBB1690.
D-Glucose 6-phosphate <=> 1D-myo-Inositol 3-phosphate (R07324, EC 5.5.1.4). Catalysed by myo-inositol-1-phosphate synthase: CNBC0760.
1D-myo-Inositol 3-phosphate <=> myo-Inositol. 1D-myo-Inositol 3-phosphate + H2O <=> myo-Inositol + Orthophosphate (R01187, EC 3.1.3.25). Catalysed by myo-inositol-1(or 4)-monophosphatase: CNBC4100, CNBG1610.
myo-Inositol <=> 2,4,6/3,5-Pentahydroxycyclohexanone. myo-Inositol + NAD+ <=> 2,4,6/3,5-Pentahydroxycyclohexanone + NADH + H+ (R01183, EC 1.1.1.18). Catalysed by myo-inositol 2-dehydrogenase / D-chiro-inositol 1-dehydrogenase: CNBC0340, CNBE0800, CNBF0020, CNBI0030, CNBI0040, CNBI3670, CNBI3680.
Starch <=> D-Glucose 1-phosphate. Starch + Orthophosphate <=> Amylose + D-Glucose 1-phosphate (R02111, EC 2.4.1.1). Catalysed by glycogen phosphorylase: CNBF1270; glycogen debranching enzyme: CNBJ0440.
Starch <=> Maltose + Dextrin. Starch <=> Dextrin + Maltose (R02112, EC 3.2.1.1). Catalysed by alpha-amylase: CNBA1080, CNBE3490, CNBG0500, CNBI3110, CNBK0740.
Maltodextrin <=> Maltose. Maltodextrin + H2O <=> Maltose (R11262, EC 3.2.1.1). Catalysed by alpha-amylase: CNBA1080, CNBE3490, CNBG0500, CNBI3110, CNBK0740.
alpha,alpha-Trehalose <=> D-Glucose. alpha,alpha-Trehalose + H2O <=> 2 D-Glucose (R00010, EC 3.2.1.28). Catalysed by alpha,alpha-trehalase: CNBB2890, CNBG4090.
L-Homoserine <=> O-Succinyl-L-homoserine. Succinyl-CoA + L-Homoserine <=> CoA + O-Succinyl-L-homoserine (R01777, EC 2.3.1.46). Catalysed by homoserine O-acetyltransferase/O-succinyltransferase: CNBI1850.
O-Succinyl-L-homoserine <=> Succinate + L-Cystathionine. O-Succinyl-L-homoserine + L-Cysteine <=> L-Cystathionine + Succinate (R03260, EC 2.5.1.48). Catalysed by cystathionine gamma-synthase: CNBC6060.
Succinate <=> Succinyl-CoA. GTP + Succinate + CoA <=> GDP + Orthophosphate + Succinyl-CoA (R00432, EC 6.2.1.4). Catalysed by succinyl-CoA synthetase alpha subunit: CNBG2700; succinyl-CoA synthetase beta subunit: CNBA7060.
Succinate <=> Succinyl-CoA. ITP + Succinate + CoA <=> IDP + Orthophosphate + Succinyl-CoA (R00727, EC 6.2.1.4). Catalysed by succinyl-CoA synthetase alpha subunit: CNBG2700; succinyl-CoA synthetase beta subunit: CNBA7060.
Succinate <=> Fumarate. Quinone + Succinate <=> Hydroquinone + Fumarate (R02164, EC 1.3.5.1). Catalysed by succinate dehydrogenase (ubiquinone) flavoprotein subunit: CNBH3130; succinate dehydrogenase (ubiquinone) iron-sulfur subunit: CNBG1290; succinate dehydrogenase (ubiquinone) cytochrome b560 subunit: CNBA3400; succinate dehydrogenase (ubiquinone) membrane anchor subunit: CNBB4910.
L-Threonine <=> Glycine. L-Threonine <=> Glycine + Acetaldehyde (R00751, EC 4.1.2.48). Catalysed by threonine aldolase: CNBC2500.
L-Threonine <=> 2-Oxobutanoate. L-Threonine <=> 2-Oxobutanoate + Ammonia (R00996, EC 4.3.1.19). Catalysed by threonine dehydratase: CNBK2110; L-serine/L-threonine ammonia-lyase: CNBE2390, CNBK3250.
Fe-coproporphyrin III <=> Coproporphyrin III. Fe-coproporphyrin III + 2 H+ <=> Coproporphyrin III + Fe2+ (R11329, EC 4.99.1.9). Catalysed by protoporphyrin/coproporphyrin ferrochelatase: CNBF3010.
Aminofructose 6-phosphate <=> Iminoerythrose 4-phosphate. Aminofructose 6-phosphate + D-Ribose 5-phosphate <=> Iminoerythrose 4-phosphate + Sedoheptulose 7-phosphate (R06590, EC 2.2.1.1). Catalysed by transketolase: CNBD5360.
Cadaverine <=> 5-Aminopentanal. Cadaverine + H2O + Oxygen <=> 5-Aminopentanal + Ammonia + Hydrogen peroxide (R06740, EC 1.4.3.21). Catalysed by primary-amine oxidase: CNBG3680.
AMP <=> ADP. ADP + H2O <=> AMP + Orthophosphate (R00122, EC 3.6.1.5). Catalysed by Golgi apyrase: CNBF4410.
AMP <=> ADP. ATP + AMP <=> 2 ADP (R00127, EC 2.7.4.3). Catalysed by adenylate kinase: CNBK0080; adenylate kinase: CNBL2420.
AMP <=> IMP. AMP + H2O <=> IMP + Ammonia (R00181, EC 3.5.4.6). Catalysed by AMP deaminase: CNBC3640.
IMP <=> 1-(5'-Phosphoribosyl)-5-formamido-4-imidazolecarboxamide. IMP + H2O <=> 1-(5'-Phosphoribosyl)-5-formamido-4-imidazolecarboxamide (R01127, EC 3.5.4.10). Catalysed by phosphoribosylaminoimidazolecarboxamide formyltransferase / IMP cyclohydrolase: CNBA6600.
IMP <=> Xanthosine 5'-phosphate. IMP + NAD+ + H2O <=> Xanthosine 5'-phosphate + NADH + H+ (R01130, EC 1.1.1.205). Catalysed by IMP dehydrogenase: CNBA4070.
Xanthosine 5'-phosphate <=> Xanthosine. Xanthosine 5'-phosphate + H2O <=> Xanthosine + Orthophosphate (R02719, EC 3.1.3.5). Catalysed by 5'-nucleotidase: CNBF0830.
AMP <=> ADP. Nucleoside triphosphate + AMP <=> NDP + ADP (R00333, EC 2.7.4.10). Catalysed by nucleoside-triphosphate--adenylate kinase: CNBD6050.
Sulfate <=> Adenylyl sulfate. ATP + Sulfate <=> Diphosphate + Adenylyl sulfate (R00529, EC 2.7.7.4). Catalysed by sulfate adenylyltransferase: CNBH3400.
L-Asparagine <=> L-Aspartate. ATP + L-Aspartate + L-Glutamine + H2O <=> AMP + Diphosphate + L-Asparagine + L-Glutamate (R00578, EC 6.3.5.4). Catalysed by asparagine synthase (glutamine-hydrolysing): CNBL0870.
Ethanol <=> Acetaldehyde. Ethanol + NADP+ <=> Acetaldehyde + NADPH + H+ (R00746, EC 1.1.1.2). Catalysed by alcohol dehydrogenase (NADP+): CNBC2030, CNBK0550.
Ethanol <=> Acetaldehyde. Ethanol + NAD+ <=> Acetaldehyde + NADH + H+ (R00754, EC 1.1.1.1). Catalysed by S-(hydroxymethyl)glutathione dehydrogenase / alcohol dehydrogenase: CNBM1570; alcohol dehydrogenase, propanol-preferring: CNBE0650, CNBG4180.
5-Phosphoribosylamine <=> 5-Phospho-alpha-D-ribose 1-diphosphate. 5-Phosphoribosylamine + Diphosphate + L-Glutamate <=> L-Glutamine + 5-Phospho-alpha-D-ribose 1-diphosphate + H2O (R01072, EC 2.4.2.14). Catalysed by amidophosphoribosyltransferase: CNBC2480.
L-Leucine <=> 4-Methyl-2-oxopentanoate. L-Leucine + 2-Oxoglutarate <=> 4-Methyl-2-oxopentanoate + L-Glutamate (R01090, EC 2.6.1.42). Catalysed by branched-chain amino acid aminotransferase: CNBL3080, CNBN0970.
Butanoyl-CoA <=> Crotonoyl-CoA. Butanoyl-CoA + FAD <=> FADH2 + Crotonoyl-CoA (R01175, EC 1.3.3.6, 1.3.8.7). Catalysed by acyl-CoA oxidase: CNBG4450; acyl-CoA dehydrogenase: CNBJ2270, CNBK2940; short-chain 2-methylacyl-CoA dehydrogenase: CNBN1510.
beta-D-Glucose <=> beta-D-Glucose 6-phosphate. ATP + beta-D-Glucose <=> ADP + beta-D-Glucose 6-phosphate (R01600, EC 2.7.1.1). Catalysed by hexokinase: CNBB3020, CNBL1350.
Apo-[acyl-carrier protein] <=> Acyl-carrier protein. CoA + Apo-[acyl-carrier protein] <=> Adenosine 3',5'-bisphosphate + Acyl-carrier protein (R01625, EC 2.7.8.7). Catalysed by holo-[acyl-carrier protein] synthase: CNBH2920.
alpha-D-Glucose <=> alpha-D-Glucose 6-phosphate. ATP + alpha-D-Glucose <=> ADP + alpha-D-Glucose 6-phosphate (R01786, EC 2.7.1.1). Catalysed by hexokinase: CNBB3020, CNBL1350.
Homoisocitrate <=> 2-Oxoadipate. Homoisocitrate + NAD+ <=> 2-Oxoadipate + CO2 + NADH + H+ (R01934, EC 1.1.1.87). Catalysed by homoisocitrate dehydrogenase: CNBD2460.
(S)-3-Hydroxybutanoyl-CoA <=> Acetoacetyl-CoA. (S)-3-Hydroxybutanoyl-CoA + NAD+ <=> Acetoacetyl-CoA + NADH + H+ (R01975, EC 1.1.1.35). Catalysed by 3-hydroxyacyl-CoA dehydrogenase: CNBC3610, CNBH2290, CNBL0440.
2-Hexaprenyl-3-methyl-5-hydroxy-6-methoxy-1,4-benzoquinone <=> Ubiquinone-6. 2-Hexaprenyl-3-methyl-5-hydroxy-6-methoxy-1,4-benzoquinone + S-Adenosyl-L-methionine <=> Ubiquinone-6 + S-Adenosyl-L-homocysteine (R02175, EC 2.1.1.64). Catalysed by polyprenyldihydroxybenzoate methyltransferase / 3-demethylubiquinol 3-O-methyltransferase: CNBK2560.
N-Acetylornithine <=> N-Acetyl-L-glutamate 5-semialdehyde. N-Acetylornithine + 2-Oxoglutarate <=> N-Acetyl-L-glutamate 5-semialdehyde + L-Glutamate (R02283, EC 2.6.1.11). Catalysed by acetylornithine aminotransferase: CNBA5830.
Prunasin <=> Mandelonitrile. Prunasin + H2O <=> Mandelonitrile + D-Glucose (R02558, EC 3.2.1.21). Catalysed by beta-glucosidase: CNBC4720, CNBE5170, CNBL0350.
Prunasin <=> Amygdalin. Prunasin + D-Glucose <=> Amygdalin + H2O (R02985, EC 3.2.1.21). Catalysed by beta-glucosidase: CNBC4720, CNBE5170, CNBL0350.
(S)-3-Hydroxybutanoyl-CoA <=> Crotonoyl-CoA. (S)-3-Hydroxybutanoyl-CoA <=> Crotonoyl-CoA + H2O (R03026, EC 4.2.1.17). Catalysed by enoyl-CoA hydratase: CNBH0240.
(S)-2-Methylbutanoyl-CoA <=> 2-Methylbut-2-enoyl-CoA. (S)-2-Methylbutanoyl-CoA + Acceptor <=> 2-Methylbut-2-enoyl-CoA + Reduced acceptor (R03172, EC 1.3.8.5, 1.3.8.7). Catalysed by acyl-CoA dehydrogenase: CNBJ2270, CNBK2940; short-chain 2-methylacyl-CoA dehydrogenase: CNBN1510.
Links (S)-2-Methylbutanoyl-CoA and CoA. (S)-2-Methylbutanoyl-CoA + Enzyme N6-(dihydrolipoyl)lysine <=> CoA + [Dihydrolipoyllysine-residue (2-methylpropanoyl)transferase] S-(2-methylbutanoyl)dihydrolipoyllysine (R03174, EC 2.3.1.168). Catalysed by 2-oxoisovalerate dehydrogenase E2 component (dihydrolipoyl transacylase): CNBA4470.
5-Phosphoribosylamine <=> 5'-Phosphoribosylglycinamide. ATP + 5-Phosphoribosylamine + Glycine <=> ADP + Orthophosphate + 5'-Phosphoribosylglycinamide (R04144, EC 6.3.4.13). Catalysed by phosphoribosylamine--glycine ligase / phosphoribosylformylglycinamidine cyclo-ligase: CNBN0420.
5'-Phosphoribosylglycinamide <=> 5'-Phosphoribosyl-N-formylglycinamide. 10-Formyltetrahydrofolate + 5'-Phosphoribosylglycinamide <=> Tetrahydrofolate + 5'-Phosphoribosyl-N-formylglycinamide (R04325, EC 2.1.2.2). Catalysed by phosphoribosylglycinamide formyltransferase: CNBC3050.
5'-Phosphoribosyl-N-formylglycinamide <=> 2-(Formamido)-N1-(5'-phosphoribosyl)acetamidine. ATP + 5'-Phosphoribosyl-N-formylglycinamide + L-Glutamine + H2O <=> ADP + Orthophosphate + 2-(Formamido)-N1-(5'-phosphoribosyl)acetamidine + L-Glutamate (R04463, EC 6.3.5.3). Catalysed by phosphoribosylformylglycinamidine synthase: CNBH3160.
2-(Formamido)-N1-(5'-phosphoribosyl)acetamidine <=> Aminoimidazole ribotide. ATP + 2-(Formamido)-N1-(5'-phosphoribosyl)acetamidine <=> ADP + Orthophosphate + Aminoimidazole ribotide (R04208, EC 6.3.3.1). Catalysed by phosphoribosylamine--glycine ligase / phosphoribosylformylglycinamidine cyclo-ligase: CNBN0420.
1-(5-Phospho-D-ribosyl)-5-amino-4-imidazolecarboxylate <=> Aminoimidazole ribotide. 1-(5-Phospho-D-ribosyl)-5-amino-4-imidazolecarboxylate <=> Aminoimidazole ribotide + CO2 (R04209, EC 4.1.1.21). Catalysed by phosphoribosylaminoimidazole carboxylase: CNBE2520.
1-(5'-Phosphoribosyl)-5-amino-4-(N-succinocarboxamide)-imidazole <=> 1-(5'-Phosphoribosyl)-5-amino-4-imidazolecarboxamide. 1-(5'-Phosphoribosyl)-5-amino-4-(N-succinocarboxamide)-imidazole <=> Fumarate + 1-(5'-Phosphoribosyl)-5-amino-4-imidazolecarboxamide (R04559, EC 4.3.2.2). Catalysed by adenylosuccinate lyase: CNBG1690.
1-(5'-Phosphoribosyl)-5-amino-4-imidazolecarboxamide <=> 1-(5'-Phosphoribosyl)-5-formamido-4-imidazolecarboxamide. 10-Formyltetrahydrofolate + 1-(5'-Phosphoribosyl)-5-amino-4-imidazolecarboxamide <=> Tetrahydrofolate + 1-(5'-Phosphoribosyl)-5-formamido-4-imidazolecarboxamide (R04560, EC 2.1.2.3). Catalysed by phosphoribosylaminoimidazolecarboxamide formyltransferase / IMP cyclohydrolase: CNBA6600.
(2S,3S)-3-Hydroxy-2-methylbutanoyl-CoA <=> 2-Methylacetoacetyl-CoA. (2S,3S)-3-Hydroxy-2-methylbutanoyl-CoA + NAD+ <=> 2-Methylacetoacetyl-CoA + NADH + H+ (R04203, EC 1.1.1.35). Catalysed by 3-hydroxyacyl-CoA dehydrogenase: CNBC3610, CNBH2290, CNBL0440.
(2S,3S)-3-Hydroxy-2-methylbutanoyl-CoA <=> 2-Methylbut-2-enoyl-CoA. (2S,3S)-3-Hydroxy-2-methylbutanoyl-CoA <=> 2-Methylbut-2-enoyl-CoA + H2O (R04204, EC 4.2.1.17). Catalysed by enoyl-CoA hydratase: CNBH0240.
Homoisocitrate <=> (Z)-But-1-ene-1,2,4-tricarboxylate. Homoisocitrate <=> (Z)-But-1-ene-1,2,4-tricarboxylate + H2O (R04371, EC 4.2.1.36). Catalysed by homoaconitate hydratase: CNBK2910.
Lathosterol <=> 7-Dehydrocholesterol. Lathosterol + 2 Ferrocytochrome b5 + Oxygen + 2 H+ <=> 7-Dehydrocholesterol + 2 Ferricytochrome b5 + 2 H2O (R07215, EC 1.14.19.20). Catalysed by Delta7-sterol 5-desaturase: CNBA4830.
Very-long-chain (3R)-3-hydroxyacyl-CoA <=> Very-long-chain 3-oxoacyl-CoA. Very-long-chain (3R)-3-hydroxyacyl-CoA + NADP+ <=> Very-long-chain 3-oxoacyl-CoA + NADPH + H+ (R10826, EC 1.1.1.330). Catalysed by 17beta-estradiol 17-dehydrogenase / very-long-chain 3-oxoacyl-CoA reductase: CNBH0660.
Very-long-chain (3R)-3-hydroxyacyl-CoA <=> Very-long-chain trans-2,3-dehydroacyl-CoA. Very-long-chain (3R)-3-hydroxyacyl-CoA <=> Very-long-chain trans-2,3-dehydroacyl-CoA + H2O (R10827, EC 4.2.1.134). Catalysed by very-long-chain (3R)-3-hydroxyacyl-CoA dehydratase: CNBE0670.
Very-long-chain trans-2,3-dehydroacyl-CoA <=> Very-long-chain acyl-CoA. Very-long-chain acyl-CoA + NADP+ <=> Very-long-chain trans-2,3-dehydroacyl-CoA + NADPH + H+ (R10828, EC 1.3.1.93). Catalysed by very-long-chain enoyl-CoA reductase: CNBE1760.
UDP-glucose <=> D-Glucose 1-phosphate. UTP + D-Glucose 1-phosphate <=> Diphosphate + UDP-glucose (R00289, EC 2.7.7.9). Catalysed by UTP--glucose-1-phosphate uridylyltransferase: CNBC3510.
UDP-glucose <=> Amylose. UDP-glucose + Amylose <=> UDP + Amylose (R00292, EC 2.4.1.11). Catalysed by glycogen synthase: CNBJ2910; glycogenin: CNBI3410.
D-Fructose <=> D-Fructose 6-phosphate. ATP + D-Fructose <=> ADP + D-Fructose 6-phosphate (R00760, EC 2.7.1.1). Catalysed by hexokinase: CNBB3020, CNBL1350.
Sucrose <=> D-Fructose. Sucrose + H2O <=> D-Fructose + D-Glucose (R00801, EC 3.2.1.20, 3.2.1.26). Catalysed by alpha-glucosidase: CNBF4070, CNBL1260; beta-fructofuranosidase: CNBK3370.
UDP-glucose <=> alpha,alpha'-Trehalose 6-phosphate. UDP-glucose + alpha-D-Glucose 6-phosphate <=> UDP + alpha,alpha'-Trehalose 6-phosphate (R02737, EC 2.4.1.15). Catalysed by trehalose 6-phosphate synthase: CNBI3400; trehalose 6-phosphate synthase/phosphatase: CNBB3070.
alpha,alpha'-Trehalose 6-phosphate <=> alpha,alpha-Trehalose. alpha,alpha'-Trehalose 6-phosphate + H2O <=> alpha,alpha-Trehalose + Orthophosphate (R02778, EC 3.1.3.12). Catalysed by trehalose 6-phosphate synthase/phosphatase: CNBB3070.
(S)-3-Methyl-2-oxopentanoic acid + Enzyme N6-(lipoyl)lysine <=> [Dihydrolipoyllysine-residue (2-methylpropanoyl)transferase] S-(2-methylbutanoyl)dihydrolipoyllysine + CO2 (R04225, EC 1.2.4.4). Catalysed by 2-oxoisovalerate dehydrogenase E1 component subunit alpha: CNBE2640; 2-oxoisovalerate dehydrogenase E1 component subunit beta: CNBA3660.
Episterol + 2 Ferrocytochrome b5 + Oxygen + 2 H+ <=> 5,7,24(28)-Ergostatrienol + 2 Ferricytochrome b5 + 2 H2O (R07505). Catalysed by Delta7-sterol 5-desaturase: CNBA4830.
Enzyme N6-(dihydrolipoyl)lysine + NAD+ <=> Enzyme N6-(lipoyl)lysine + NADH + H+ (R07618, EC 1.8.1.4). Catalysed by dihydrolipoyl dehydrogenase: CNBD0550.

## Other genes on the map
CNBJ2540: hypothetical protein [K01568; EC 4.1.1.1]
CNBM0480: hypothetical protein [K20247; EC 4.4.1.36]

Name of this pathway: Biosynthesis of secondary metabolites - Cryptococcus deneoformans B-3501A
KEGG pathway cnb01110

## Modules complete in this genome
Valine/isoleucine biosynthesis, pyruvate => valine / 2-oxobutanoate => isoleucine (M00019)
Shikimate pathway, phosphoenolpyruvate + erythrose-4P => chorismate (M00022)
Tryptophan biosynthesis, chorismate => tryptophan (M00023)
C10-C20 isoprenoid biosynthesis, non-plant eukaryotes (M00367)
Histidine biosynthesis, PRPP => histidine (M00026)
Glyoxylate cycle (M00012)
Ergocalciferol biosynthesis, FPP => ergosterol/ergocalciferol (M00102)
Threonine biosynthesis, aspartate => homoserine => threonine (M00018)
Leucine biosynthesis, 2-oxoisovalerate => 2-oxoisocaproate (M00432)
Heme biosynthesis, animals and fungi, glycine => heme (M00868)
Ergothioneine biosynthesis, fungi, histidine => ergothioneine (M01061)
